AGORA2 Bacteroides stercoris ATCC 43183: Propanoate metabolism
Organism: Bacteroides stercoris ATCC 43183
5 reactions and 6 genes.

- Succinyl-CoA ⇌ (R)-methylmalonyl-CoA(5-) in the cytosol. Methylmalonyl-CoA mutase (EC 5.4.99.2), encoded by 449673.7.peg.2815 and 449673.7.peg.2816. MetaNetX MNXR3604.
- (R)-methylmalonyl-CoA(5-) ⇌ (S)-methylmalonyl-CoA(5-) in the cytosol. methylmalonyl-CoA epimerase (EC 5.1.99.1), encoded by 449673.7.peg.207. MetaNetX MNXR83385.
- 2-Oxobutanoate + CoA → Formate + Propanoyl-CoA in the cytosol. 2-Oxobutanoate formate lyase (EC 2.3.1.54), encoded by 449673.7.peg.77. MetaNetX MNXR3938.
- phosphate + Propanoyl-CoA → CoA + Propanoyl phosphate in the cytosol. Phosphate acetyltransferase (EC 2.3.1.8), encoded by 449673.7.peg.2323. MetaNetX MNXR4501.
- ADP + Propanoyl phosphate ⇌ ATP + Propionate in the cytosol. Propionate kinase (EC 2.7.2.1), encoded by 449673.7.peg.2324. MetaNetX MNXR4375.